Polycyclic aromatic hydrocarbon degradation - Sphingobium sp. WTD-1
KEGG pathway spwt00624
Organism: Sphingobium sp. WTD-1 (Prokaryotes > Bacteria > Alphaproteobacteria > Sphingobium)
Genes are placed on KEGG's reference pathway by orthology. The organism may not use every step.
Only part of this genome's gene assignments is listed here.
Class: Metabolism > Xenobiotics biodegradation and metabolism

## Reactions
* 3,4-Dihydroxybenzoate => 3-Carboxy-cis,cis-muconate. 3,4-Dihydroxybenzoate + Oxygen <=> 3-Carboxy-cis,cis-muconate (R01631, EC 1.13.11.3). Catalysed by protocatechuate 3,4-dioxygenase, alpha subunit: pcaG (N6H05_08270); protocatechuate 3,4-dioxygenase, beta subunit: pcaH (N6H05_08265).
* 3,4-Dihydroxybenzoate => 4-Carboxy-2-hydroxymuconate semialdehyde. 3,4-Dihydroxybenzoate + Oxygen <=> 4-Carboxy-2-hydroxymuconate semialdehyde (R01632, EC 1.13.11.8). Catalysed by protocatechuate 4,5-dioxygenase, alpha chain: ligA (N6H05_08815).
